One subsystem of metaCycRxns (SysBioChalmers/RAVEN), a genome-scale metabolic model of an organism or community that the file does not name: 3 reactions.

- NADH-P-OR-NOP + H+ + Stearoyl-[acyl-carrier protein] → Acyl carrier protein + Octadecanal + NAD(P)+. RXN-11707 (EC 1.2.1.80), no gene assigned. PMID 20671186.
- Acyl carrier protein + ATP + ocdca → AMP + PPi + Stearoyl-[acyl-carrier protein]. acyl-[acyl-carrier-protein] synthetase  (n-C18:0) (EC 6.2.1.20), no gene assigned. PMID 794875.
- Octadecanal + 2 NADPH + O2 + H+ → Formate + Heptadecane + 2 NADP + H2O. Octadecanal alkane-lyase (EC 4.1.99.5), no gene assigned. PMID 20671186, 21341652, 6593720.

Subsystem: heptadecane biosynthesis